One subsystem of AGORA2 Enterococcus faecalis M7, a genome-scale metabolic model of Enterococcus faecalis M7, version 2.01: 3 reactions and 6 genes.

1. Biotin-amide amidohydrolase
   Biotin amide + H2O <=> Biotin + Ammonium  (cytosol)
   Genes: EFM7_RS04355

2. biotin-carboxyl-carrier-protein:carbon-dioxide ligase (ADP-forming)
   Holocarboxylase (biotin covalent bound to Lys residue of apoC) + ATP + Bicarbonate => ADP + Carboxybiotin-carboxyl-carrier protein + H+ + phosphate  (cytosol)
   Genes: (EFM7_RS13490 and EFM7_RS13480 and unknown gene and EFM7_RS15900) or (WP_002414014.1 or WP_002382795.1)

3. Biotinidase (Biotin), EC 3.5.1.12
   Biocytin + H2O => Biotin + L-lysine  (cytosol)
   Genes: EFM7_RS04355
   MetaNetX MNXR96331

Genes: EFM7_RS04355, EFM7_RS13490, EFM7_RS13480, EFM7_RS15900, WP_002414014.1, WP_002382795.1

Subsystem: Biotin metabolism